A KEGG organism pathway
Organism: Nautilia sp. PV-1 (Prokaryotes > Bacteria > Campylobacterota > Nautilia)
The steps and any description are KEGG's general ones. This genome's genes are matched to them by orthology.

[Reaction sequence 1]
Step 1: Pyruvate => (S)-2-Acetolactate. (S)-2-Acetolactate + CO2 <=> 2 Pyruvate (R00226, EC 2.2.1.6). Catalysed by acetolactate synthase I/II/III large subunit: ilvB (C3L23_04180); acetolactate synthase I/III small subunit: C3L23_04185.
Step 2: (S)-2-Acetolactate <=> 3-Hydroxy-3-methyl-2-oxobutanoic acid (R05071, EC 1.1.1.86). Catalysed by ketol-acid reductoisomerase: C3L23_05895.
Step 3: 3-Hydroxy-3-methyl-2-oxobutanoic acid => (R)-2,3-Dihydroxy-3-methylbutanoate. (R)-2,3-Dihydroxy-3-methylbutanoate + NADP+ <=> 3-Hydroxy-3-methyl-2-oxobutanoic acid + NADPH + H+ (R04440, EC 1.1.1.86). Catalysed by ketol-acid reductoisomerase: C3L23_05895.
- Alternative to steps 2-3: (S)-2-Acetolactate => (R)-2,3-Dihydroxy-3-methylbutanoate. (R)-2,3-Dihydroxy-3-methylbutanoate + NADP+ <=> (S)-2-Acetolactate + NADPH + H+ (R04439, EC 1.1.1.86). Catalysed by ketol-acid reductoisomerase: C3L23_05895.
Step 4: (R)-2,3-Dihydroxy-3-methylbutanoate => 3-Methyl-2-oxobutanoic acid. (R)-2,3-Dihydroxy-3-methylbutanoate <=> 3-Methyl-2-oxobutanoic acid + H2O (R04441, EC 4.2.1.9). Catalysed by dihydroxy-acid dehydratase: ilvD (C3L23_09130).
Step 5: 3-Methyl-2-oxobutanoic acid <=> L-Valine. L-Valine + 2-Oxoglutarate <=> 3-Methyl-2-oxobutanoic acid + L-Glutamate (R01214, EC 2.6.1.42). Catalysed by branched-chain amino acid aminotransferase: C3L23_08095.
Step 6: New starting compound: 2-Oxobutanoate => (S)-2-Aceto-2-hydroxybutanoate. Pyruvate + 2-Oxobutanoate <=> (S)-2-Aceto-2-hydroxybutanoate + CO2 (R08648, EC 2.2.1.6). Catalysed by acetolactate synthase I/II/III large subunit: ilvB; acetolactate synthase I/III small subunit: C3L23_04185.
Step 7: (S)-2-Aceto-2-hydroxybutanoate <=> (R)-3-Hydroxy-3-methyl-2-oxopentanoate (R05069, EC 1.1.1.86). Catalysed by ketol-acid reductoisomerase: C3L23_05895.
Step 8: (R)-3-Hydroxy-3-methyl-2-oxopentanoate => (R)-2,3-Dihydroxy-3-methylpentanoate. (R)-2,3-Dihydroxy-3-methylpentanoate + NADP+ <=> (R)-3-Hydroxy-3-methyl-2-oxopentanoate + NADPH + H+ (R05068, EC 1.1.1.86). Catalysed by ketol-acid reductoisomerase: C3L23_05895.
Step 9: (R)-2,3-Dihydroxy-3-methylpentanoate => (S)-3-Methyl-2-oxopentanoic acid. (R)-2,3-Dihydroxy-3-methylpentanoate <=> (S)-3-Methyl-2-oxopentanoic acid + H2O (R05070, EC 4.2.1.9). Catalysed by dihydroxy-acid dehydratase: ilvD.
Step 10: (S)-3-Methyl-2-oxopentanoic acid <=> L-Isoleucine. L-Isoleucine + 2-Oxoglutarate <=> (S)-3-Methyl-2-oxopentanoic acid + L-Glutamate (R02199, EC 2.6.1.42). Catalysed by branched-chain amino acid aminotransferase: C3L23_08095.

[Reaction sequence 2]
Step 1: L-Aspartate => 4-Phospho-L-aspartate. ATP + L-Aspartate <=> ADP + 4-Phospho-L-aspartate (R00480, EC 2.7.2.4). Catalysed by aspartate kinase: C3L23_06400.
Step 2: 4-Phospho-L-aspartate => L-Aspartate 4-semialdehyde. L-Aspartate 4-semialdehyde + Orthophosphate + NADP+ <=> 4-Phospho-L-aspartate + NADPH + H+ (R02291, EC 1.2.1.11). Catalysed by aspartate-semialdehyde dehydrogenase: C3L23_03490.
Step 3: L-Aspartate 4-semialdehyde => (2S,4S)-4-Hydroxy-2,3,4,5-tetrahydrodipicolinate. L-Aspartate 4-semialdehyde + Pyruvate <=> (2S,4S)-4-Hydroxy-2,3,4,5-tetrahydrodipicolinate + H2O (R10147, EC 4.3.3.7). Catalysed by 4-hydroxy-tetrahydrodipicolinate synthase: C3L23_04985.
Step 4: (2S,4S)-4-Hydroxy-2,3,4,5-tetrahydrodipicolinate => 2,3,4,5-Tetrahydrodipicolinate. 2,3,4,5-Tetrahydrodipicolinate + NAD+ + H2O <=> (2S,4S)-4-Hydroxy-2,3,4,5-tetrahydrodipicolinate + NADH + H+ (R04198, EC 1.17.1.8). Catalysed by 4-hydroxy-tetrahydrodipicolinate reductase: C3L23_07925. Alternatively: 2,3,4,5-Tetrahydrodipicolinate + NADP+ + H2O <=> (2S,4S)-4-Hydroxy-2,3,4,5-tetrahydrodipicolinate + NADPH + H+ (R04199, EC 1.17.1.8). Catalysed by 4-hydroxy-tetrahydrodipicolinate reductase: C3L23_07925.
Step 5: 2,3,4,5-Tetrahydrodipicolinate => N-Succinyl-2-L-amino-6-oxoheptanedioate. Succinyl-CoA + 2,3,4,5-Tetrahydrodipicolinate + H2O <=> CoA + N-Succinyl-2-L-amino-6-oxoheptanedioate (R04365, EC 2.3.1.117). Catalysed by 2,3,4,5-tetrahydropyridine-2,6-dicarboxylate N-succinyltransferase: C3L23_08220.
Step 6: N-Succinyl-2-L-amino-6-oxoheptanedioate => N-Succinyl-LL-2,6-diaminoheptanedioate. N-Succinyl-LL-2,6-diaminoheptanedioate + 2-Oxoglutarate <=> N-Succinyl-2-L-amino-6-oxoheptanedioate + L-Glutamate (R04475, EC 2.6.1.17). Catalysed by acetylornithine/N-succinyldiaminopimelate aminotransferase: C3L23_05780.
Step 7: N-Succinyl-LL-2,6-diaminoheptanedioate => LL-2,6-Diaminoheptanedioate. N-Succinyl-LL-2,6-diaminoheptanedioate + H2O <=> Succinate + LL-2,6-Diaminoheptanedioate (R02734, EC 3.5.1.18). Catalysed by succinyl-diaminopimelate desuccinylase: dapE (C3L23_03115).
Step 8: LL-2,6-Diaminoheptanedioate <=> meso-2,6-Diaminoheptanedioate (R02735, EC 5.1.1.7). Catalysed by diaminopimelate epimerase: C3L23_09415.
Step 9: meso-2,6-Diaminoheptanedioate => L-Lysine. meso-2,6-Diaminoheptanedioate <=> L-Lysine + CO2 (R00451, EC 4.1.1.20). Catalysed by diaminopimelate decarboxylase: C3L23_03645, lysA (C3L23_05655).

[Reaction sequence 3]
Step 1: 5-Phospho-alpha-D-ribose 1-diphosphate => 1-(5-Phospho-D-ribosyl)-ATP. 1-(5-Phospho-D-ribosyl)-ATP + Diphosphate <=> ATP + 5-Phospho-alpha-D-ribose 1-diphosphate (R01071, EC 2.4.2.17). Catalysed by ATP phosphoribosyltransferase: C3L23_03225.
Step 2: 1-(5-Phospho-D-ribosyl)-ATP => Phosphoribosyl-AMP. 1-(5-Phospho-D-ribosyl)-ATP + H2O <=> Phosphoribosyl-AMP + Diphosphate (R04035, EC 3.6.1.31). Catalysed by phosphoribosyl-AMP cyclohydrolase / phosphoribosyl-ATP pyrophosphohydrolase: C3L23_08085.
Step 3: Phosphoribosyl-AMP => 5-(5-Phospho-D-ribosylaminoformimino)-1-(5-phosphoribosyl)-imidazole-4-carboxamide. Phosphoribosyl-AMP + H2O <=> 5-(5-Phospho-D-ribosylaminoformimino)-1-(5-phosphoribosyl)-imidazole-4-carboxamide (R04037, EC 3.5.4.19). Catalysed by phosphoribosyl-AMP cyclohydrolase / phosphoribosyl-ATP pyrophosphohydrolase: C3L23_08085.
Step 4: 5-(5-Phospho-D-ribosylaminoformimino)-1-(5-phosphoribosyl)-imidazole-4-carboxamide <=> N-(5'-Phospho-D-1'-ribulosylformimino)-5-amino-1-(5''-phospho-D-ribosyl)-4-imidazolecarboxamide (R04640, EC 5.3.1.16). Catalysed by phosphoribosylformimino-5-aminoimidazole carboxamide ribotide isomerase: hisA (C3L23_00665).
Step 5: N-(5'-Phospho-D-1'-ribulosylformimino)-5-amino-1-(5''-phospho-D-ribosyl)-4-imidazolecarboxamide => D-erythro-1-(Imidazol-4-yl)glycerol 3-phosphate. N-(5'-Phospho-D-1'-ribulosylformimino)-5-amino-1-(5''-phospho-D-ribosyl)-4-imidazolecarboxamide + L-Glutamine <=> D-erythro-1-(Imidazol-4-yl)glycerol 3-phosphate + 1-(5'-Phosphoribosyl)-5-amino-4-imidazolecarboxamide + L-Glutamate (R04558, EC 4.3.2.10). Catalysed by imidazole glycerol-phosphate synthase subunit HisF: C3L23_09375; imidazole glycerol-phosphate synthase subunit HisH: hisH (C3L23_00660).
Step 6: D-erythro-1-(Imidazol-4-yl)glycerol 3-phosphate => 3-(Imidazol-4-yl)-2-oxopropyl phosphate. D-erythro-1-(Imidazol-4-yl)glycerol 3-phosphate <=> 3-(Imidazol-4-yl)-2-oxopropyl phosphate + H2O (R03457, EC 4.2.1.19). Catalysed by imidazoleglycerol-phosphate dehydratase: C3L23_06320.
Step 7: 3-(Imidazol-4-yl)-2-oxopropyl phosphate => L-Histidinol phosphate. L-Histidinol phosphate + 2-Oxoglutarate <=> 3-(Imidazol-4-yl)-2-oxopropyl phosphate + L-Glutamate (R03243, EC 2.6.1.9). Catalysed by histidinol-phosphate aminotransferase: C3L23_05640.
Step 8: L-Histidinol phosphate => L-Histidinol. L-Histidinol phosphate + H2O <=> L-Histidinol + Orthophosphate (R03013, EC 3.1.3.15). Catalysed by histidinol-phosphatase (PHP family): C3L23_07655.
Step 9: L-Histidinol => L-Histidinal. L-Histidinol + NAD+ <=> L-Histidinal + NADH + H+ (R03012, EC 1.1.1.23). Catalysed by histidinol dehydrogenase: hisD (C3L23_04555).
Step 10: L-Histidinal => L-Histidine. L-Histidinal + H2O + NAD+ <=> L-Histidine + NADH + H+ (R01163, EC 1.1.1.23). Catalysed by histidinol dehydrogenase: hisD.

[Reaction sequence 4]
Step 1: Phosphoenolpyruvate + D-Erythrose 4-phosphate => 2-Dehydro-3-deoxy-D-arabino-heptonate 7-phosphate. Phosphoenolpyruvate + D-Erythrose 4-phosphate + H2O <=> 2-Dehydro-3-deoxy-D-arabino-heptonate 7-phosphate + Orthophosphate (R01826, EC 2.5.1.54). Catalysed by 3-deoxy-7-phosphoheptulonate synthase: C3L23_07400.
Step 2: 2-Dehydro-3-deoxy-D-arabino-heptonate 7-phosphate => 3-Dehydroquinate. 2-Dehydro-3-deoxy-D-arabino-heptonate 7-phosphate <=> 3-Dehydroquinate + Orthophosphate (R03083, EC 4.2.3.4). Catalysed by 3-dehydroquinate synthase: C3L23_02525.
Step 3: 3-Dehydroquinate => 3-Dehydroshikimate. 3-Dehydroquinate <=> 3-Dehydroshikimate + H2O (R03084, EC 4.2.1.10). Catalysed by 3-dehydroquinate dehydratase II: aroQ (C3L23_07095).
Step 4: 3-Dehydroshikimate => Shikimate. Shikimate + NADP+ <=> 3-Dehydroshikimate + NADPH + H+ (R02413, EC 1.1.1.25). Catalysed by shikimate dehydrogenase: C3L23_04660.
Step 5: Shikimate => Shikimate 3-phosphate. ATP + Shikimate <=> ADP + Shikimate 3-phosphate (R02412, EC 2.7.1.71). Catalysed by shikimate kinase: C3L23_01440.
Step 6: Shikimate 3-phosphate => 5-O-(1-Carboxyvinyl)-3-phosphoshikimate. Phosphoenolpyruvate + Shikimate 3-phosphate <=> Orthophosphate + 5-O-(1-Carboxyvinyl)-3-phosphoshikimate (R03460, EC 2.5.1.19). Catalysed by 3-phosphoshikimate 1-carboxyvinyltransferase: aroA (C3L23_04690).
Step 7: 5-O-(1-Carboxyvinyl)-3-phosphoshikimate => Chorismate. 5-O-(1-Carboxyvinyl)-3-phosphoshikimate <=> Chorismate + Orthophosphate (R01714, EC 4.2.3.5). Catalysed by chorismate synthase: C3L23_00515.

[Reaction sequence 5]
Step 1: Chorismate => Anthranilate. Chorismate + Ammonia <=> Anthranilate + Pyruvate + H2O (R00985, EC 4.1.3.27). Catalysed by anthranilate synthase component I: C3L23_04650; anthranilate synthase component II: C3L23_03680. Alternatively: Chorismate + L-Glutamine <=> Anthranilate + Pyruvate + L-Glutamate (R00986, EC 4.1.3.27). Catalysed by anthranilate synthase component I: C3L23_04650; anthranilate synthase component II: C3L23_03680.
Step 2: Anthranilate => N-(5-Phospho-D-ribosyl)anthranilate. N-(5-Phospho-D-ribosyl)anthranilate + Diphosphate <=> Anthranilate + 5-Phospho-alpha-D-ribose 1-diphosphate (R01073, EC 2.4.2.18). Catalysed by anthranilate phosphoribosyltransferase: trpD (C3L23_04075).
Step 3: N-(5-Phospho-D-ribosyl)anthranilate <=> 1-(2-Carboxyphenylamino)-1-deoxy-D-ribulose 5-phosphate (R03509, EC 5.3.1.24). Catalysed by phosphoribosylanthranilate isomerase: C3L23_01160.
Step 4: 1-(2-Carboxyphenylamino)-1-deoxy-D-ribulose 5-phosphate => Indoleglycerol phosphate. 1-(2-Carboxyphenylamino)-1-deoxy-D-ribulose 5-phosphate <=> Indoleglycerol phosphate + CO2 + H2O (R03508, EC 4.1.1.48). Catalysed by indole-3-glycerol phosphate synthase: C3L23_06420.
Step 5: Indoleglycerol phosphate => L-Tryptophan. L-Serine + Indoleglycerol phosphate <=> L-Tryptophan + D-Glyceraldehyde 3-phosphate + H2O (R02722, EC 4.2.1.20). Catalysed by tryptophan synthase alpha chain: trpA (C3L23_03550); tryptophan synthase beta chain: trpB (C3L23_04725), trpB (C3L23_06970).

[Reaction sequence 6]
Step 1: Glycerone phosphate <=> D-Glyceraldehyde 3-phosphate. D-Glyceraldehyde 3-phosphate <=> Glycerone phosphate (R01015, EC 5.3.1.1). Catalysed by triosephosphate isomerase (TIM): C3L23_02450.
Step 2: D-Glyceraldehyde 3-phosphate <=> 3-Phospho-D-glyceroyl phosphate. D-Glyceraldehyde 3-phosphate + Orthophosphate + NAD+ <=> 3-Phospho-D-glyceroyl phosphate + NADH + H+ (R01061, EC 1.2.1.12). Catalysed by glyceraldehyde 3-phosphate dehydrogenase (phosphorylating): gap (C3L23_02345), gap (C3L23_02440).
Step 3: 3-Phospho-D-glyceroyl phosphate <=> 3-Phospho-D-glycerate. ATP + 3-Phospho-D-glycerate <=> ADP + 3-Phospho-D-glyceroyl phosphate (R01512, EC 2.7.2.3). Catalysed by phosphoglycerate kinase: pgk (C3L23_02445).
Step 4: 3-Phospho-D-glycerate <=> 2-Phospho-D-glycerate. 2-Phospho-D-glycerate <=> 3-Phospho-D-glycerate (R01518, EC 5.4.2.11). Catalysed by 2,3-bisphosphoglycerate-dependent phosphoglycerate mutase: C3L23_04530.
Step 5: 2-Phospho-D-glycerate <=> Phosphoenolpyruvate. 2-Phospho-D-glycerate <=> Phosphoenolpyruvate + H2O (R00658, EC 4.2.1.11). Catalysed by enolase 1/2/3: eno (C3L23_01425).
Step 6: Phosphoenolpyruvate => Pyruvate. ATP + Pyruvate <=> ADP + Phosphoenolpyruvate (R00200, EC 2.7.1.40). Catalysed by pyruvate kinase: pyk (C3L23_02870).

[Reaction sequence 7]
Step 1: L-Aspartate => 4-Phospho-L-aspartate. Reaction R00480 (C3L23_06400), as in step 1 of reaction sequence 2.
Step 2: 4-Phospho-L-aspartate => L-Aspartate 4-semialdehyde. Reaction R02291 (C3L23_03490), as in step 2 of reaction sequence 2.
Step 3: L-Aspartate 4-semialdehyde => L-Homoserine. L-Homoserine + NAD+ <=> L-Aspartate 4-semialdehyde + NADH + H+ (R01773, EC 1.1.1.3). Catalysed by homoserine dehydrogenase: C3L23_02470. Alternatively: L-Homoserine + NADP+ <=> L-Aspartate 4-semialdehyde + NADPH + H+ (R01775, EC 1.1.1.3). Catalysed by homoserine dehydrogenase: C3L23_02470.
Step 4: L-Homoserine => O-Phospho-L-homoserine. ATP + L-Homoserine <=> ADP + O-Phospho-L-homoserine (R01771, EC 2.7.1.39). Catalysed by homoserine kinase: C3L23_08025.
Step 5: O-Phospho-L-homoserine => L-Threonine. O-Phospho-L-homoserine + H2O <=> L-Threonine + Orthophosphate (R01466, EC 4.2.3.1). Catalysed by threonine synthase: C3L23_06935.

[Reaction sequence 8]
Step 1: L-Glutamate => N-Acetyl-L-glutamate. Acetyl-CoA + L-Glutamate <=> CoA + N-Acetyl-L-glutamate (R00259, EC 2.3.1.1). Catalysed by amino-acid N-acetyltransferase: C3L23_06295; glutamate N-acetyltransferase / amino-acid N-acetyltransferase: C3L23_08205.
Step 2: N-Acetyl-L-glutamate => N-Acetyl-L-glutamate 5-phosphate. ATP + N-Acetyl-L-glutamate <=> ADP + N-Acetyl-L-glutamate 5-phosphate (R02649, EC 2.7.2.8). Catalysed by acetylglutamate kinase: argB (C3L23_04105).
Step 3: N-Acetyl-L-glutamate 5-phosphate => N-Acetyl-L-glutamate 5-semialdehyde. N-Acetyl-L-glutamate 5-semialdehyde + Orthophosphate + NADP+ <=> N-Acetyl-L-glutamate 5-phosphate + NADPH + H+ (R03443, EC 1.2.1.38). Catalysed by N-acetyl-gamma-glutamyl-phosphate reductase: C3L23_01835.
Step 4: N-Acetyl-L-glutamate 5-semialdehyde => N-Acetylornithine. N-Acetylornithine + 2-Oxoglutarate <=> N-Acetyl-L-glutamate 5-semialdehyde + L-Glutamate (R02283, EC 2.6.1.11). Catalysed by acetylornithine/N-succinyldiaminopimelate aminotransferase: C3L23_05780.
Step 5: N-Acetylornithine => L-Ornithine. N-Acetylornithine + L-Glutamate <=> L-Ornithine + N-Acetyl-L-glutamate (R02282, EC 2.3.1.35). Catalysed by glutamate N-acetyltransferase / amino-acid N-acetyltransferase: C3L23_08205.

[Reaction sequence 9]
Step 1: D-Fructose 6-phosphate + D-Glyceraldehyde 3-phosphate <=> D-Erythrose 4-phosphate + D-Xylulose 5-phosphate (R01067, EC 2.2.1.1). Catalysed by transketolase: tkt (C3L23_08700).
Step 2: D-Erythrose 4-phosphate + D-Fructose 6-phosphate <=> Sedoheptulose 7-phosphate + D-Glyceraldehyde 3-phosphate. Sedoheptulose 7-phosphate + D-Glyceraldehyde 3-phosphate <=> D-Erythrose 4-phosphate + D-Fructose 6-phosphate (R08575, EC 2.2.1.2). Catalysed by transaldolase: C3L23_05680.
Step 3: Sedoheptulose 7-phosphate + D-Glyceraldehyde 3-phosphate <=> D-Ribose 5-phosphate + D-Xylulose 5-phosphate (R01641, EC 2.2.1.1). Catalysed by transketolase: tkt.
Step 4: D-Xylulose 5-phosphate <=> D-Ribulose 5-phosphate. D-Ribulose 5-phosphate <=> D-Xylulose 5-phosphate (R01529, EC 5.1.3.1). Catalysed by ribulose-phosphate 3-epimerase: rpe (C3L23_01155).
Step 5: D-Ribulose 5-phosphate <=> D-Ribose 5-phosphate. D-Ribose 5-phosphate <=> D-Ribulose 5-phosphate (R01056, EC 5.3.1.6). Catalysed by ribose 5-phosphate isomerase B: rpiB (C3L23_06365).

[Reaction sequence 10]
Step 1: L-Glutamate => L-Glutamyl 5-phosphate. ATP + L-Glutamate <=> ADP + L-Glutamyl 5-phosphate (R00239, EC 2.7.2.11). Catalysed by glutamate 5-kinase: proB (C3L23_07340).
Step 2: L-Glutamyl 5-phosphate => L-Glutamate 5-semialdehyde. L-Glutamate 5-semialdehyde + Orthophosphate + NADP+ <=> L-Glutamyl 5-phosphate + NADPH + H+ (R03313, EC 1.2.1.41). Catalysed by glutamate-5-semialdehyde dehydrogenase: C3L23_04170.
Step 3: L-Glutamate 5-semialdehyde => (S)-1-Pyrroline-5-carboxylate. L-Glutamate 5-semialdehyde <=> (S)-1-Pyrroline-5-carboxylate + H2O (R03314). Non-enzymatic.
Step 4: (S)-1-Pyrroline-5-carboxylate => L-Proline. L-Proline + NADP+ <=> (S)-1-Pyrroline-5-carboxylate + NADPH + H+ (R01251, EC 1.5.1.2). Catalysed by pyrroline-5-carboxylate reductase: C3L23_04310.

[Reaction sequence 11]
Step 1: Carbamoyl phosphate + L-Ornithine => L-Citrulline. Carbamoyl phosphate + L-Ornithine <=> Orthophosphate + L-Citrulline (R01398, EC 2.1.3.3). Catalysed by ornithine carbamoyltransferase: argF (C3L23_02845).
Step 2: L-Citrulline + L-Aspartate => N-(L-Arginino)succinate. ATP + L-Citrulline + L-Aspartate <=> AMP + Diphosphate + N-(L-Arginino)succinate (R01954, EC 6.3.4.5). Catalysed by argininosuccinate synthase: C3L23_05470.
Step 3: N-(L-Arginino)succinate => L-Arginine + Fumarate. N-(L-Arginino)succinate <=> Fumarate + L-Arginine (R01086, EC 4.3.2.1). Catalysed by argininosuccinate lyase: argH (C3L23_05245).

[Reaction sequence 12]
Step 1: L-Serine => O-Acetyl-L-serine. L-Serine + Acetyl-CoA <=> O-Acetyl-L-serine + CoA (R00586, EC 2.3.1.30). Catalysed by serine O-acetyltransferase: cysE (C3L23_04265).
Step 2: O-Acetyl-L-serine + Hydrogen sulfide => L-Cysteine. O-Acetyl-L-serine + Hydrogen sulfide <=> L-Cysteine + Acetate (R00897, EC 2.5.1.47). Catalysed by cysteine synthase: C3L23_08190.

[Reaction sequence 13 (genes listed for only part of it)]
Step 1: L-Aspartate => 4-Phospho-L-aspartate. Reaction R00480 (C3L23_06400), as in step 1 of reaction sequence 2.
Step 2: 4-Phospho-L-aspartate => L-Aspartate 4-semialdehyde. Reaction R02291 (C3L23_03490), as in step 2 of reaction sequence 2.
Step 3: L-Aspartate 4-semialdehyde => L-Homoserine. Reaction R01773 (C3L23_02470), as in step 3 of reaction sequence 7. Alternatively: Reaction R01775 (C3L23_02470), as in step 3 of reaction sequence 7.
Step 4: L-Homoserine => O-Succinyl-L-homoserine. Succinyl-CoA + L-Homoserine <=> CoA + O-Succinyl-L-homoserine (R01777, EC 2.3.1.46). Catalysed by homoserine O-acetyltransferase/O-succinyltransferase: C3L23_04600.
Step 5: O-Succinyl-L-homoserine => L-Cystathionine. Reaction R03260. No gene is listed for this step.
Step 6: From the product of step 3: L-Homoserine => O-Phospho-L-homoserine. Reaction R01771 (C3L23_08025), as in step 4 of reaction sequence 7.
Step 7: O-Phospho-L-homoserine => L-Cystathionine. Reaction R13363. No gene is listed for this step.
Step 8: L-Cystathionine => L-Homocysteine. Reaction R01286. No gene is listed for this step.
Step 9: L-Homocysteine => L-Methionine. 5-Methyltetrahydropteroyltri-L-glutamate + L-Homocysteine <=> Tetrahydropteroyltri-L-glutamate + L-Methionine (R04405, EC 2.1.1.14). Catalysed by 5-methyltetrahydropteroyltriglutamate--homocysteine methyltransferase: C3L23_02505.

[Reaction sequence 14]
Step 1: Chorismate <=> Prephenate (R01715, EC 5.4.99.5). Catalysed by chorismate mutase / prephenate dehydratase: C3L23_05645.
Step 2: Prephenate => 3-(4-Hydroxyphenyl)pyruvate. Prephenate + NAD+ <=> 3-(4-Hydroxyphenyl)pyruvate + CO2 + NADH + H+ (R01728, EC 1.3.1.12). Catalysed by prephenate dehydrogenase: C3L23_07715.
Step 3: 3-(4-Hydroxyphenyl)pyruvate => L-Tyrosine. L-Tyrosine + 2-Oxoglutarate <=> 3-(4-Hydroxyphenyl)pyruvate + L-Glutamate (R00734, EC 2.6.1.1, 2.6.1.9). Catalysed by aspartate aminotransferase: C3L23_04250; histidinol-phosphate aminotransferase: C3L23_05640.

[Reaction sequence 15 (genes listed for only part of it)]
Step 1: Pyruvate => (R)-2-Methylmalate. Reaction R07399. No gene is listed for this step.
Step 2: (R)-2-Methylmalate => 2-Methylmaleate. (R)-2-Methylmalate <=> 2-Methylmaleate + H2O (R03896, EC 4.2.1.35). Catalysed by 3-isopropylmalate/(R)-2-methylmalate dehydratase large subunit: leuC (C3L23_09170); 3-isopropylmalate/(R)-2-methylmalate dehydratase small subunit: leuD (C3L23_06565).
Step 3: 2-Methylmaleate => D-erythro-3-Methylmalate. 2-Methylmaleate + H2O <=> D-erythro-3-Methylmalate (R03898, EC 4.2.1.35). Catalysed by 3-isopropylmalate/(R)-2-methylmalate dehydratase large subunit: leuC; 3-isopropylmalate/(R)-2-methylmalate dehydratase small subunit: leuD.
Step 4: D-erythro-3-Methylmalate => 2-Oxobutanoate. 2-Oxobutanoate + CO2 + NADH + H+ <=> D-erythro-3-Methylmalate + NAD+ (R00994, EC 1.1.1.85). Catalysed by 3-isopropylmalate dehydrogenase: leuB (C3L23_06570).

[Reaction sequence 16 (genes listed for only part of it)]
Step 1: 3-Phospho-D-glycerate <=> 3-Phosphonooxypyruvate. 3-Phospho-D-glycerate + NAD+ <=> 3-Phosphonooxypyruvate + NADH + H+ (R01513, EC 1.1.1.95). Catalysed by D-3-phosphoglycerate dehydrogenase / 2-oxoglutarate reductase: C3L23_04710.
Step 2: 3-Phosphonooxypyruvate <=> O-Phospho-L-serine. Reaction R04173. No gene is listed for this step.
Step 3: O-Phospho-L-serine => L-Serine. O-Phospho-L-serine + H2O <=> L-Serine + Orthophosphate (R00582, EC 3.1.3.3). Catalysed by phosphoserine phosphatase: serB (C3L23_05685).

[Reaction sequence 17 (genes listed for only part of it)]
Step 1: D-Ribulose 5-phosphate + Formaldehyde <=> D-arabino-Hex-3-ulose 6-phosphate. Reaction R05338. No gene is listed for this step.
Step 2: D-arabino-Hex-3-ulose 6-phosphate <=> D-Fructose 6-phosphate. Reaction R05339. No gene is listed for this step.
Step 3: D-Fructose 6-phosphate <=> D-Fructose 1,6-bisphosphate. ATP + D-Fructose 6-phosphate <=> ADP + D-Fructose 1,6-bisphosphate (R00756, EC 2.7.1.11). Catalysed by 6-phosphofructokinase 1: C3L23_04000.
Step 4: D-Fructose 1,6-bisphosphate <=> D-Glyceraldehyde 3-phosphate. D-Fructose 1,6-bisphosphate <=> Glycerone phosphate + D-Glyceraldehyde 3-phosphate (R01068, EC 4.1.2.13). Catalysed by fructose-bisphosphate aldolase, class II: C3L23_03250; fructose-bisphosphate aldolase / 6-deoxy-5-ketofructose 1-phosphate synthase: C3L23_03955.

[Reaction sequence 18 (genes listed for only part of it)]
Step 1: Oxaloacetate + Acetyl-CoA => Citrate. Reaction R00351. No gene is listed for this step.
Step 2: Citrate => Isocitrate. Citrate <=> cis-Aconitate + H2O (R01325, EC 4.2.1.3). Catalysed by aconitate hydratase 2 / 2-methylisocitrate dehydratase: acnB (C3L23_08260). Then: Isocitrate <=> cis-Aconitate + H2O (R01900, EC 4.2.1.3). Catalysed by aconitate hydratase 2 / 2-methylisocitrate dehydratase: acnB. Alternatively: Citrate <=> Isocitrate (R01324, EC 4.2.1.3). Catalysed by aconitate hydratase 2 / 2-methylisocitrate dehydratase: acnB.
Step 3: Isocitrate => 2-Oxoglutarate. Isocitrate + NADP+ <=> Oxalosuccinate + NADPH + H+ (R01899, EC 1.1.1.42). Catalysed by isocitrate dehydrogenase: C3L23_06505. Then: Oxalosuccinate <=> 2-Oxoglutarate + CO2 (R00268, EC 1.1.1.42). Catalysed by isocitrate dehydrogenase: C3L23_06505. Alternatively: Isocitrate + NADP+ <=> 2-Oxoglutarate + CO2 + NADPH + H+ (R00267, EC 1.1.1.42). Catalysed by isocitrate dehydrogenase: C3L23_06505.

[Further reactions]
- L-Threonine => 2-Oxobutanoate. L-Threonine <=> 2-Oxobutanoate + Ammonia (R00996, EC 4.3.1.19). Catalysed by threonine dehydratase: C3L23_05590.
- L-Methionine => S-Adenosyl-L-methionine. Orthophosphate + Diphosphate + S-Adenosyl-L-methionine <=> ATP + L-Methionine + H2O (R00177, EC 2.5.1.6). Catalysed by S-adenosylmethionine synthetase: metK (C3L23_02495).
- S-Ribosyl-L-homocysteine => L-Homocysteine. S-Ribosyl-L-homocysteine <=> (S)-4,5-Dihydroxypentane-2,3-dione + L-Homocysteine (R01291, EC 4.4.1.21). Catalysed by S-ribosylhomocysteine lyase: C3L23_02365.
- Prephenate => Phenylpyruvate. Prephenate <=> Phenylpyruvate + H2O + CO2 (R01373, EC 4.2.1.51). Catalysed by chorismate mutase / prephenate dehydratase: C3L23_05645.
- Phenylpyruvate => L-Phenylalanine. L-Phenylalanine + 2-Oxoglutarate <=> Phenylpyruvate + L-Glutamate (R00694, EC 2.6.1.1, 2.6.1.9). Catalysed by aspartate aminotransferase: C3L23_04250; histidinol-phosphate aminotransferase: C3L23_05640.
- L-Arogenate => L-Phenylalanine. L-Arogenate <=> L-Phenylalanine + H2O + CO2 (R00691, EC 4.2.1.51). Catalysed by chorismate mutase / prephenate dehydratase: C3L23_05645.
- D-Ribose 5-phosphate => 5-Phospho-alpha-D-ribose 1-diphosphate. ATP + D-Ribose 5-phosphate <=> AMP + 5-Phospho-alpha-D-ribose 1-diphosphate (R01049, EC 2.7.6.1). Catalysed by ribose-phosphate pyrophosphokinase: C3L23_01730.
- 3-Methyl-2-oxobutanoic acid => alpha-Isopropylmalate. alpha-Isopropylmalate + CoA <=> Acetyl-CoA + 3-Methyl-2-oxobutanoic acid + H2O (R01213, EC 2.3.3.13). Catalysed by 2-isopropylmalate synthase: C3L23_00695.
- alpha-Isopropylmalate => (2R,3S)-3-Isopropylmalate. (2R,3S)-3-Isopropylmalate <=> alpha-Isopropylmalate (R10170, EC 4.2.1.33). Catalysed by 3-isopropylmalate/(R)-2-methylmalate dehydratase large subunit: leuC; 3-isopropylmalate/(R)-2-methylmalate dehydratase small subunit: leuD.
- (2R,3S)-3-Isopropylmalate => 4-Methyl-2-oxopentanoate. (2R,3S)-3-Isopropylmalate + NAD+ <=> 4-Methyl-2-oxopentanoate + CO2 + NADH + H+ (R10052, EC 1.1.1.85). Catalysed by 3-isopropylmalate dehydrogenase: leuB.
- L-Aspartate <=> Oxaloacetate. L-Aspartate + 2-Oxoglutarate <=> Oxaloacetate + L-Glutamate (R00355, EC 2.6.1.1). Catalysed by aspartate aminotransferase: C3L23_04250.
- L-Aspartate => L-Asparagine. ATP + L-Aspartate + L-Glutamine + H2O <=> AMP + Diphosphate + L-Asparagine + L-Glutamate (R00578, EC 6.3.5.4). Catalysed by asparagine synthase (glutamine-hydrolysing): asnB (C3L23_03520).
- L-Glutamate => L-Glutamine. ATP + L-Glutamate + Ammonia <=> ADP + Orthophosphate + L-Glutamine (R00253, EC 6.3.1.2). Catalysed by glutamine synthetase: glnA (C3L23_02635).
- L-Glutamine => L-Glutamate. 2 L-Glutamate + NADP+ <=> L-Glutamine + 2-Oxoglutarate + NADPH + H+ (R00114, EC 1.4.1.13). Catalysed by glutamate synthase (NADPH) large chain: C3L23_08150; glutamate synthase (NADPH) small chain: C3L23_05375.
- Glycine <=> L-Serine. 5,10-Methylenetetrahydrofolate + Glycine + H2O <=> Tetrahydrofolate + L-Serine (R00945, EC 2.1.2.1). Catalysed by glycine hydroxymethyltransferase: glyA (C3L23_04635).
- L-Serine => Pyruvate. L-Serine <=> Pyruvate + Ammonia (R00220, EC 4.3.1.19). Catalysed by threonine dehydratase: C3L23_05590.
- (S)-1-Pyrroline-5-carboxylate => L-Proline. L-Proline + NAD+ <=> (S)-1-Pyrroline-5-carboxylate + NADH + H+ (R01248, EC 1.5.1.2). Catalysed by pyrroline-5-carboxylate reductase: C3L23_04310.
- O-Phospho-L-serine => L-Cysteine. O-Phospho-L-serine + Hydrogen sulfide <=> L-Cysteine + Orthophosphate (R07274, EC 2.5.1.47). Catalysed by cysteine synthase: C3L23_08190.
- L-Histidinol => L-Histidine. L-Histidinol + 2 NAD+ + H2O <=> L-Histidine + 2 NADH + 2 H+ (R01158, EC 1.1.1.23). Catalysed by histidinol dehydrogenase: hisD.
- L-Leucine <=> 4-Methyl-2-oxopentanoate. L-Leucine + 2-Oxoglutarate <=> 4-Methyl-2-oxopentanoate + L-Glutamate (R01090, EC 2.6.1.42). Catalysed by branched-chain amino acid aminotransferase: C3L23_08095.

This pathway is Biosynthesis of amino acids - Nautilia sp. PV-1.
KEGG pathway nap01230
Class: Pathway map

This map presents a modular architecture of the biosynthesis pathways of twenty amino acids, which may be viewed as consisting of the core part and its extensions. The core part is the KEGG module for conversion of three-carbon compounds from glyceraldehyde-3P to pyruvate, together with the pathways around serine and glycine. This KEGG module is the most conserved one in the KEGG MODULE database and is found in almost all the completely sequenced genomes. The extensions are the pathways containing the reaction modules RM001, RM033, RM032, and RM002 for biosynthesis of branched-chain amino acids (left) and basic amino acids (bottom), and the pathways for biosynthesis of histidine and aromatic amino acids (top right). It is interesting to note that the so-called essential amino acids that cannot be synthesized in human and other organisms generally appear in these extensions. Furthermore, the bottom extension of basic amino acids appears to be most divergent containing multiple pathways for lysine biosynthesis and multiple gene sets for arginine biosynthesis.

[Modules complete in this genome]
- Valine/isoleucine biosynthesis, pyruvate => valine / 2-oxobutanoate => isoleucine (M00019)
- Cysteine biosynthesis, serine => cysteine (M00021)
- Shikimate pathway, phosphoenolpyruvate + erythrose-4P => chorismate (M00022)
- Tryptophan biosynthesis, chorismate => tryptophan (M00023)
- Histidine biosynthesis, PRPP => histidine (M00026)
- Ornithine biosynthesis, glutamate => ornithine (M00028)
- Glycolysis, core module involving three-carbon compounds (M00002)
- PRPP biosynthesis, ribose-5P => PRPP (M00005)
- Pentose phosphate pathway, non-oxidative phase, fructose-6P => ribose-5P (M00007)
- Proline biosynthesis, glutamate => proline (M00015)
- Lysine biosynthesis, succinyl-DAP pathway, aspartate => lysine (M00016)
- Threonine biosynthesis, aspartate => homoserine => threonine (M00018)
- Isoleucine biosynthesis, threonine => 2-oxobutanoate => isoleucine (M00570)
- Leucine biosynthesis, 2-oxoisovalerate => 2-oxoisocaproate (M00432)
- Arginine biosynthesis, ornithine => arginine (M00844)
